Ltho_smetana (saranicolesousa/S4WC): Tyrosine metabolism
Organism: an organism or community that the file does not name
4 reactions and 7 genes.
The model file names no subsystems; reactions are grouped by the subsystem or pathway that their identifiers have in BiGG, VMH, KEGG or MetaCyc, so a group may be only a fragment of its pathway.

- 3-(4-hydroxyphenyl)pyruvate + L-alanine zwitterion ⇌ pyruvate + L-tyrosine zwitterion in the cytosol. L-tyrosine:pyruvate aminotransferase (2.6.1.58), encoded by XP_002555128.1 or XP_002553813.1.
- tyraminium(1+) + H2O + dioxygen → (4-hydroxyphenyl)acetaldehyde + hydrogen peroxide + ammonium in the cytosol. Tyramine:oxygen oxidoreductase(deaminating)(flavin-containing) (1.4.3.4|1.4.3.21|1.4.9.2), encoded by XP_002553025.1.
- (4-hydroxyphenyl)acetaldehyde + H2O + NAD(1-) → (4-hydroxyphenyl)acetate + 2 H+ + NADH(2-) in the cytosol. 4-Hydroxyphenylacetaldehyde:NAD+ oxidoreductase (1.2.1.5|1.2.1.29|1.2.1.53), encoded by XP_002554007.1 or XP_002552753.1 or XP_002551665.1 or XP_002552921.1.
- (4-hydroxyphenyl)acetate + 2 H+ + NADPH(4-) → (4-hydroxyphenyl)acetaldehyde + H2O + NADP(3-) in the cytosol. 4-Hydroxyphenylacetaldehyde:NADP+ oxidoreductase (1.2.1.5), encoded by XP_002554007.1 or XP_002552753.1 or XP_002551665.1 or XP_002552921.1.